Phosphatidylcholine biosynthesis PC(16:0/16:1(11Z)) (PW002875)

Organism: Saccharomyces cerevisiae S288C
Source: YMDB

Proteins:
Phosphatidylethanolamine N-methyltransferase (PEM1, YGR157W, P05374); Methylene-fatty-acyl-phospholipid synthase (OPI3, YJR073C, P05375)

Metabolites:
S-Adenosylhomocysteine; S-Adenosylmethionine; S-Adenosyl-L-methionine; hydron; PA(16:0/16:1(9Z)); PC(16:0/16:1(11Z)); PE-NMe2(16:0/16:1(11Z)); PE-NMe(16:0/16:1(11Z)); PE(16:0/16:1(11Z))

Reactions of these enzymes among the pathway's metabolites:
1. PE(16:0/16:1(11Z)) + S-Adenosylmethionine => PE-NMe(16:0/16:1(11Z)) + Hydrogen Ion + S-Adenosylhomocysteine; enzyme: Phosphatidylethanolamine N-methyltransferase (PEM1)
2. PE-NMe(16:0/16:1(11Z)) + S-Adenosylmethionine => PE-NMe2(16:0/16:1(11Z)) + S-Adenosylhomocysteine + Hydrogen Ion; enzyme: Methylene-fatty-acyl-phospholipid synthase (OPI3)
3. PE-NMe2(16:0/16:1(11Z)) + S-Adenosylmethionine => S-Adenosylhomocysteine + Hydrogen Ion + PC(16:0/16:1(11Z)); enzyme: Methylene-fatty-acyl-phospholipid synthase (OPI3)
4. PE-NMe(16:0/16:1(11Z)) + S-Adenosyl-L-methionine => PE-NMe2(16:0/16:1(11Z)) + S-Adenosylhomocysteine + hydron; enzyme: Methylene-fatty-acyl-phospholipid synthase (OPI3)